seleno-amino acid detoxification and volatilization III in an organism or community that the file does not name
Subsystem of C_symbiosum (DriesClose/Validation-PaRMMoSaHN), a genome-scale metabolic model of an organism or community that the file does not name. It holds 4 reactions and 1 gene.

1. L-methionine methanethiol-lyase (deaminating;2-oxobutanoate-forming), EC 4.4.1.11
   H2O + L-Methionine → NH3 + MTTL + 2-Oxobutyrate  (cytosol)
   Genes: NOEMGP_01710

2. Selenomethionine methanethiol-lyase (deaminating), EC 4.4.1.11
   H2O + Selenomethionine ⇌ NH3 + 2-Oxobutyrate + Methaneselenol  (cytosol)
   Genes: NOEMGP_01710

3. L-methionine methanethiol-lyase, EC 4.4.1.11
   L-Methionine ⇌ MTTL + 2-Aminobut-2-enoate  (cytosol)
   Genes: NOEMGP_01710

4. 2-Aminobut-2-enoate aminohydrolase (spontaneous), EC 4.4.1.2
   H2O + 2-Aminobut-2-enoate → NH3 + 2-Oxobutyrate  (cytosol)
   Genes: NOEMGP_01710